Tricarboxylic acid cycle and glyoxylate/dicarboxylate metabolism in Homo sapiens
Subsystem of blankName (saracardoso/Metabolic_Models), a genome-scale metabolic model of Homo sapiens. It holds 47 reactions and 53 genes.

1. MAR04111, EC 1.1.1.42
   H+ + oxalosuccinate => AKG + CO2  (cytosol)
   Genes: IDH1 or IDH2
   Evidence: PMID 16489927, 9866202 Closed in the default model.

2. MAR04112, EC 1.1.1.42
   H+ + oxalosuccinate => AKG + CO2  (mitochondria)
   Genes: IDH1 or IDH2
   Evidence: PMID 16489927, 9866202 Closed in the default model.

3. MAR04209, EC 1.2.4.2
   AKG + H+ + thiamin-PP => 3-carboxy-1-hydroxypropyl-ThPP + CO2  (mitochondria)
   Genes: OGDH or DHTKD1 or OGDHL
   Evidence: PMID 10676873, 3207422 Closed in the default model.

4. MAR06413, EC 1.2.4.2
   3-carboxy-1-hydroxypropyl-ThPP + lipoamide => S-succinyldihydrolipoamide + thiamin-PP  (mitochondria)
   Genes: OGDH or DHTKD1 or OGDHL
   Evidence: PMID 10676873 Closed in the default model.

5. MAR06414, EC 2.3.1.61
   CoA + S-succinyldihydrolipoamide <=> dihydrolipoamide + succinyl-CoA  (mitochondria)
   Genes: DLST
   Evidence: PMID 8076640, 9620315

6. MAR03787, EC 2.8.3.5
   acetoacetate + succinyl-CoA => acetoacetyl-CoA + succinate  (mitochondria)
   Genes: OXCT1 or OXCT2
   Evidence: PMID 8751852

7. MAR04147, EC 6.2.1.4
   CoA + GTP + succinate <=> GDP + Pi + succinyl-CoA  (mitochondria)
   Genes: (SUCLG1 and SUCLG2) or (SUCLA2 and SUCLG1)
   Evidence: PMID 2943604, 3422742, 3956747, 9765291

8. MAR04152, EC 6.2.1.5
   ADP + Pi + succinyl-CoA <=> ATP + CoA + succinate  (mitochondria)
   Genes: (SUCLG1 and SUCLG2) or (SUCLA2 and SUCLG1)
   Evidence: PMID 2943604, 3956747, 9765291

9. MAR08743, EC 1.3.5.1
   FADH2 + fumarate <=> FAD + succinate  (mitochondria)
   Genes: SDHA and SDHB and SDHC and SDHD

10. MAR05297, EC 1.2.4.2
   AKG + CoA + NAD+ => CO2 + NADH + succinyl-CoA  (mitochondria)
   Genes: DLD and OGDH and DLST
   Evidence: PMID 18004749, 18206986, 3207422

11. MAR06411, EC 1.2.4.2
   AKG + H+ + lipoamide => CO2 + S-succinyldihydrolipoamide  (mitochondria)
   Genes: OGDH or DHTKD1 or OGDHL
   Evidence: PMID 10676873

12. MAR04113, EC 1.1.1.42
   H+ + oxalosuccinate => AKG + CO2  (peroxisome)
   Genes: IDH1 or IDH2
   Evidence: PMID 16489927, 9866202 Closed in the default model.

13. MAR04149, EC 2.3.3.8
   ATP + citrate + CoA => acetyl-CoA + ADP + OAA + Pi  (cytosol)
   Genes: ACLY
   Evidence: PMID 1371749, 7417478

14. MAR04139, EC 1.1.1.37
   H+ + NADH + OAA => malate + NAD+  (cytosol)
   Genes: MDH1 or MDH1B
   Evidence: PMID 6625603, 7305925 Closed in the default model.

15. MAR04408, EC 4.2.1.2
   fumarate + H2O <=> malate  (cytosol)
   Genes: FH
   Evidence: PMID 7287666

16. MAR04410, EC 4.2.1.2
   fumarate + H2O <=> malate  (mitochondria)
   Genes: FH
   Evidence: PMID 7287666

17. MAR04141, EC 1.1.1.37
   H+ + NADH + OAA <=> malate + NAD+  (mitochondria)
   Genes: MDH2
   Evidence: PMID 6625603, 7305925

18. MAR04454, EC 4.2.1.3
   citrate <=> isocitrate  (cytosol)
   Genes: ACO1 or IREB2
   Evidence: PMID 15263083, 16511074

19. MAR00710, EC 1.1.1.42
   isocitrate + NADP+ => AKG + CO2 + NADPH  (cytosol)
   Genes: IDH1 or IDH2
   Evidence: PMID 10521434, 15173171 Closed in the default model.

20. MAR04458, EC 4.2.1.3
   cis-aconitate + H2O <=> citrate  (mitochondria)
   Genes: ACO2 or ACO1
   Evidence: PMID 15263083, 16511074

21. MAR04145, EC 2.3.3.1, 2.3.3.3
   citrate + CoA + H+ => acetyl-CoA + H2O + OAA  (mitochondria)
   Genes: CS
   Evidence: PMID 12549038 Closed in the default model.

22. MAR04456, EC 4.2.1.3
   citrate <=> isocitrate  (mitochondria)
   Genes: ACO2 or ACO1
   Evidence: PMID 15263083, 16511074

23. MAR03957, EC 1.1.1.41
   isocitrate + NAD+ => AKG + CO2 + NADH  (mitochondria)
   Genes: IDH3G or IDH3B or IDH3A

24. MAR03958, EC 1.1.1.42
   isocitrate + NADP+ => AKG + CO2 + NADPH  (mitochondria)
   Genes: IDH1 or IDH2 Closed in the default model.

25. MAR04589, EC 4.2.1.3
   cis-aconitate + H2O <=> isocitrate  (mitochondria)
   Genes: ACO2 or ACO1
   Evidence: PMID 15263083, 16511074

26. MAR05294, EC 4.1.-.-
   citrate => acetate + OAA  (mitochondria)
   Genes: CLYBL
   Evidence: PMID 11741334

27. MAR04465, EC 1.1.1.79, 1.1.1.81
   H+ + hydroxypyruvate + NADPH => glycerate + NADP+  (cytosol)
   Genes: GRHPR
   Evidence: PMID 2689175, 4835376, 8120891, 9463747

28. MAR08781
   ATP + glycerate => 2-phospho-D-glycerate + ADP + H+  (cytosol) Closed in the default model.

29. MAR04585, EC 1.1.1.42
   H+ + NADPH + oxalosuccinate => isocitrate + NADP+  (cytosol)
   Genes: IDH1 or IDH2
   Evidence: PMID 10521434, 16489927, 9866202 Closed in the default model.

30. MAR04586, EC 1.1.1.42
   H+ + NADPH + oxalosuccinate => isocitrate + NADP+  (mitochondria)
   Genes: IDH1 or IDH2
   Evidence: PMID 10521434, 16489927, 9866202 Closed in the default model.

31. MAR04587, EC 1.1.1.42
   H+ + NADPH + oxalosuccinate => isocitrate + NADP+  (peroxisome)
   Genes: IDH1 or IDH2
   Evidence: PMID 10521434, 16489927, 9866202 Closed in the default model.

32. MAR04588, EC 1.1.1.42
   H+ + NADH + oxalosuccinate => isocitrate + NAD+  (mitochondria)
   Genes: IDH1 or IDH2
   Evidence: PMID 10521434, 16489927, 18484410, 9866202 Closed in the default model.

33. MAR04652, EC 1.3.5.1
   fumarate + ubiquinol => succinate + ubiquinone  (mitochondria)
   Genes: SDHA and SDHB and SDHC and SDHD
   Evidence: PMID 2843227 Closed in the default model.

34. MAR07706, EC 1.1.3.15
   glycolate + O2 => glyoxalate + H2O2  (peroxisome)
   Genes: HAO1 or HAO2 Closed in the default model.

35. MAR07704, EC 1.1.3.15
   glyoxalate + H2O + O2 => H+ + H2O2 + oxalate  (peroxisome)
   Genes: HAO1 or HAO2 Closed in the default model.

36. MAR08772, EC 2.7.1.3
   ATP + D-xylulose => ADP + D-xylulose-1-phosphate + H+  (cytosol)
   Genes: KHK Closed in the default model.

37. MAR08773, EC 4.1.2.13
   D-xylulose-1-phosphate => DHAP + glycolaldehyde  (cytosol)
   Genes: ALDOC or ALDOB or ALDOA or LOC112694756 Closed in the default model.

38. MAR08775, EC 1.2.1.4, 1.2.1.5
   glycolaldehyde + H2O + NAD+ => glycolate + 2 H+ + NADH  (cytosol)
   Genes: ALDH3B1 or ALDH3A2 or ALDH3A1 or ALDH3B2 or ALDH9A1 or ALDH7A1 or ALDH1A3 Closed in the default model.

39. MAR08774
   H+ + hydroxypyruvate => CO2 + glycolaldehyde  (cytosol) Closed in the default model.

40. MAR08777
   H+ + hydroxypyruvate => CO2 + glycolaldehyde  (mitochondria) Closed in the default model.

41. MAR08778, EC 1.2.1.3
   glycolaldehyde + H2O + NAD+ => glycolate + 2 H+ + NADH  (mitochondria)
   Genes: ALDH3A2 or ALDH2 or ALDH1B1 or ALDH9A1 or ALDH7A1 Closed in the default model.

42. MAR08779
   glyoxalate + H+ + NADPH => glycolate + NADP+  (mitochondria)
   Genes: GRHPR

43. MAR08780, EC 1.1.1.27
   glyoxalate + H2O + NAD+ => 2 H+ + NADH + oxalate  (cytosol)
   Genes: LDHB or UEVLD or LDHC or LDHAL6A or LDHD or LDHAL6B

44. MAR08782, EC 1.1.1.79, 1.1.1.81
   H+ + hydroxypyruvate + NADH => glycerate + NAD+  (cytosol)
   Genes: GRHPR

45. Hydroxypyruvate Reductase (NADH) (MAR01453), EC 1.1.1.27
   3 H+ + 2 hydroxypyruvate + NADH => NAD+ + 2 (S)-Glycerate  (cytosol)
   Genes: (LDHB and LDHA) or LDHB or LDHA or LDHC or LDHAL6A or LDHD or LDHAL6B
   Evidence: PMID 14635115, 5635456

46. Malate Dehydrogenase, Peroxisomal (MAR08981)
   NAD+ + malate => H+ + NADH + OAA  (peroxisome)
   Evidence: PMID 17173541 Closed in the default model.

47. Citrate Lyase (MAR11421), EC 4.1.3.6
   citrate => acetate + OAA  (cytosol)
   Genes: CLYBL
   Evidence: PMID 11741334

Genes: IDH1, IDH2, OXCT1, OXCT2, IDH3G, IDH3B, IDH3A, MDH1, MDH1B, MDH2, CS, SUCLG1, SUCLG2, SUCLA2, ACLY, OGDH, DHTKD1, OGDHL, FH, ACO1, IREB2, ACO2, GRHPR, SDHA, SDHB, SDHC, SDHD, CLYBL, DLD, DLST, HAO1, HAO2, KHK, ALDOC, ALDOB, ALDOA, LOC112694756, ALDH3B1, ALDH3A2, ALDH3A1, ALDH3B2, ALDH9A1, ALDH7A1, ALDH1A3, ALDH2, ALDH1B1, LDHB, UEVLD, LDHC, LDHAL6A, LDHD, LDHAL6B, LDHA